phenylacetate degradation I (aerobic) in an organism or community that the file does not name
Subsystem of SRR22360824_bin.10 (ParkinsonLab/Chicken_microbiome), a genome-scale metabolic model of an organism or community that the file does not name. It holds 30 reactions and 5 genes.

1. Succinyl-CoA:acetyl-CoA C-acyltransferase (rxn00598_c0), EC 2.3.1.9, 2.3.1.16
   CoA + 3-Oxoadipyl-CoA => Acetyl-CoA + Succinyl-CoA  (cytosol)
   Genes: k141_117222_11091_12248 or k141_52330_4330_3146 or k141_52330_5546_4359 or k141_97596_1155_2339

2. (S)-3-Hydroxybutanoyl-CoA:NAD+ oxidoreductase (rxn01451_c0), EC 1.1.1.35
   NAD + (S)-3-Hydroxybutyryl-CoA <=> H+ + NADH + Acetoacetyl-CoA  (cytosol)

3. (S)-3-Hydroxydodecanoyl-CoA hydro-lyase (rxn02911_c0), EC 4.2.1.74
   (S)-3-Hydroxydodecanoyl-CoA <=> H2O + (2E)-Dodecenoyl-CoA  (cytosol)
   Genes: k141_117222_10212_11003

4. (S)-3-Hydroxyhexadecanoyl-CoA:NAD+ oxidoreductase (rxn03239_c0), EC 1.1.1.35
   NAD + (S)-3-Hydroxyhexadecanoyl-CoA <=> H+ + NADH + 3-Oxopalmitoyl-CoA  (cytosol)

5. (S)-3-Hydroxyhexadecanoyl-CoA hydro-lyase (rxn03240_c0), EC 4.2.1.74
   (S)-3-Hydroxyhexadecanoyl-CoA <=> H2O + (2E)-Hexadecenoyl-CoA  (cytosol)
   Genes: k141_117222_10212_11003

6. (S)-3-Hydroxydodecanoyl-CoA:NAD+ oxidoreductase (rxn03242_c0), EC 1.1.1.35
   NAD + (S)-3-Hydroxydodecanoyl-CoA <=> H+ + NADH + 3-Oxododecanoyl-CoA  (cytosol)

7. (S)-Hydroxydecanoyl-CoA:NAD+ oxidoreductase (rxn03244_c0), EC 1.1.1.35
   NAD + (S)-Hydroxydecanoyl-CoA <=> H+ + NADH + 3-Oxodecanoyl-CoA  (cytosol)

8. (S)-Hydroxydecanoyl-CoA hydro-lyase (rxn03245_c0), EC 4.2.1.74
   (S)-Hydroxydecanoyl-CoA <=> H2O + (2E)-Decenoyl-CoA  (cytosol)
   Genes: k141_117222_10212_11003

9. (S)-Hydroxyoctanoyl-CoA:NAD+ oxidoreductase (rxn03246_c0), EC 1.1.1.35
   NAD + (S)-Hydroxyoctanoyl-CoA <=> H+ + NADH + 3-Oxooctanoyl-CoA  (cytosol)

10. (S)-Hydroxyoctanoyl-CoA hydro-lyase (rxn03247_c0), EC 4.2.1.74
   (S)-Hydroxyoctanoyl-CoA <=> H2O + (2E)-Octenoyl-CoA  (cytosol)
   Genes: k141_117222_10212_11003

11. (S)-Hydroxyhexanoyl-CoA:NAD+ oxidoreductase (rxn03249_c0), EC 1.1.1.35
   NAD + (S)-Hydroxyhexanoyl-CoA <=> H+ + NADH + 3-Oxohexanoyl-CoA  (cytosol)

12. (S)-Hydroxyhexanoyl-CoA hydro-lyase (rxn03250_c0), EC 4.2.1.74
   (S)-Hydroxyhexanoyl-CoA <=> H2O + (2E)-Hexenoyl-CoA  (cytosol)
   Genes: k141_117222_10212_11003

13. 3alpha,7alpha,24-trihydroxy-5beta-cholestanoyl-CoA:NAD+ oxidoreductase (rxn03287_c0), EC 1.1.1.35
   NAD + 3alpha,7alpha,24-Trihydroxy-5beta-cholestanoyl-CoA <=> H+ + NADH + 3alpha,7alpha-Dihydroxy-5beta-24-oxocholestanoyl-CoA  (cytosol)

14. 3alpha,7alpha,12alpha,24-tetrahydroxy-5beta-cholestanoyl-CoA:NAD+ oxidoreductase (rxn03289_c0), EC 1.1.1.35
   NAD + 3alpha,7alpha,12alpha,24-Tetrahydroxy-5beta-cholestanoyl-CoA <=> H+ + NADH + 3alpha,7alpha,12alpha-Trihydroxy-5beta-24-oxocholestanoyl-CoA  (cytosol)

15. 3alpha,7alpha,12alpha,24-tetrahydroxy-5beta-cholestanoyl-CoA:NAD+ oxidoreductase (rxn15495_c0), EC 1.1.1.35
   NAD + (24R,25R)-3alpha,7alpha,12alpha,24-Tetrahydroxy-5beta-cholestan-26- oyl-CoA <=> H+ + NADH + 3alpha,7alpha,12alpha-Trihydroxy-5beta-24-oxocholestanoyl-CoA  (cytosol)

16. (3S)-3-Hydroxyacyl-CoA:NAD+ oxidoreductase (rxn03860_c0), EC 1.1.1.35
   NAD + (Hydroxymethylphenyl)succinyl-CoA <=> H+ + NADH + Benzoylsuccinyl-CoA  (cytosol)

17. (S)-3-hydroxyacyl-CoA:NAD+ oxidoreductase (rxn04750_c0), EC 1.1.1.35
   H+ + NADH + 3-Oxoadipyl-CoA => NAD + (3S)-3-Hydroxyadipyl-CoA  (cytosol)

18. (3S)-3-Hydroxyacyl-CoA:NAD+ oxidoreductase (rxn06037_c0), EC 1.1.1.35
   NAD + (S)-3-Hydroxyacyl-CoA <=> H+ + NADH + 3-Oxoacyl-CoA  (cytosol)

19. (3S)-3-Hydroxyacyl-CoA hydro-lyase (rxn06216_c0), EC 4.2.1.74
   (S)-3-Hydroxyacyl-CoA <=> H2O + trans-2-Enoyl-CoA  (cytosol)
   Genes: k141_117222_10212_11003

20. (S)-3-Hydroxytetradecanoyl-CoA:NAD+ oxidoreductase (rxn06777_c0), EC 1.1.1.35
   H+ + NADH + 3-Oxotetradecanoyl-CoA => NAD + (S)-3-Hydroxytetradecanoyl-CoA  (cytosol)

21. (S)-3-Hydroxytetradecanoyl-CoA hydro-lyase (rxn03241_c0), EC 4.2.1.74
   (S)-3-Hydroxytetradecanoyl-CoA <=> H2O + (2E)-Tetradecenoyl-CoA  (cytosol)
   Genes: k141_117222_10212_11003

22. rxn07679 (rxn07679_c0), EC 4.2.1.74
   3-Hydroxy-OPC8-CoA <=> H2O + trans-2-Enoyl-OPC8-CoA  (cytosol)
   Genes: k141_117222_10212_11003

23. rxn07680 (rxn07680_c0), EC 1.1.1.35
   NAD + 3-Hydroxy-OPC8-CoA <=> H+ + NADH + 3-Oxo-OPC8-CoA  (cytosol)

24. rxn07683 (rxn07683_c0), EC 4.2.1.74
   3-Hydroxy-OPC6-CoA <=> H2O + trans-2-Enoyl-OPC6-CoA  (cytosol)
   Genes: k141_117222_10212_11003

25. rxn07684 (rxn07684_c0), EC 1.1.1.35
   NAD + 3-Hydroxy-OPC6-CoA <=> H+ + NADH + 3-Oxo-OPC6-CoA  (cytosol)

26. rxn07687 (rxn07687_c0), EC 4.2.1.74
   3-Hydroxy-OPC4-CoA <=> H2O + trans-2-Enoyl-OPC4-CoA  (cytosol)
   Genes: k141_117222_10212_11003

27. rxn07688 (rxn07688_c0), EC 1.1.1.35
   NAD + 3-Hydroxy-OPC4-CoA <=> H+ + NADH + 3-Oxo-OPC4-CoA  (cytosol)

28. 3-hydroxy-5-methylhex-4-enoyl-CoA:NAD+ oxidoreductase (rxn07883_c0), EC 1.1.1.35
   NAD + 3-Hydroxy-5-methylhex-4-enoyl-CoA <=> H+ + NADH + 5-Methyl-3-oxo-4-hexenoyl-CoA  (cytosol)

29. 3-hydroxyacyl-CoA dehydrogenase (3-oxooctadecanoyl-CoA) (rxn08700_c0), EC 1.1.1.35
   NAD + (S)-3-Hydroxyoctadecanoyl-CoA => H+ + NADH + 3-Oxostearoyl-CoA  (cytosol)

30. 3-Hydroxy-2-methylpropanoate:NAD+ oxidoreductase (rxn15510_c0), EC 1.1.1.35
   NAD + (2R)-3-hydroxy-2-methylpropanoate <=> H+ + NADH + (2S)-2-methyl-3-oxopropanoate  (cytosol)

Genes: k141_117222_11091_12248, k141_52330_4330_3146, k141_52330_5546_4359, k141_97596_1155_2339, k141_117222_10212_11003